One subsystem of 657310.3 (emmamglass/PATHGENN), a genome-scale metabolic model of Enterococcus faecalis: 8 reactions and 21 genes.
The model file names no subsystems; reactions are grouped by the subsystem or pathway that their identifiers have in BiGG, VMH, KEGG or MetaCyc, so a group may be only a fragment of its pathway.
Gene identifiers with a prefix, such as orn:DV701_17895, appear to be sequence matches in KEGG and can belong to other species.

- Phosphatidylglycerol + Diglucosyl-diacylglycerol <-> Glycerophosphoglycoglycerolipid + 1,2-Diacyl-sn-glycerol in the cytosol. Phosphatidylglycerol:Membrane-Derived-Oligosaccharide-D-Glucose Glycerophosphotransferase (EC 2.7.8.20), encoded by orn:DV701_17895 or pku:AUO94_12960 or efa:EF1264 or efi:OG1RF_11521.
- ATP + 1,2-Diacyl-sn-glycerol <-> ADP + H+ + 1,2-diacyl-sn-glycerol 3-phosphate in the cytosol. ATP:1,2-diacylglycerol 3-phosphotransferase (EC 2.7.1.107), encoded by ene:ENT_23940 or spz:M5005_Spy0879 or apr:Apre_0330 or vcp:H9L18_02920 or jar:G7057_03290.
- UDP-glucose + 1,2-Diacyl-sn-glycerol <-> Glcbeta1->3acyl2Gro + UDP in the cytosol. UDPglucose:1,2-diacylglycerol 3-D-glucosyltransferase (EC 2.4.1.157, 2.4.1.336), encoded by tnr:Thena_0183 or oxy:HCG48_12185.
- H2O + NAD + D-Glyceraldehyde -> NADH + 2 H+ + Glycerate in the cytosol. D-Glyceraldehyde:Nad+ Oxidoreductase (EC 1.2.1.3), encoded by ene:ENT_03190.
- Glyceride + H2O <-> Carboxylic acid + H+ + Glycerol in the cytosol. Monoacylglycerol Acylhydrolase (EC 3.1.1.23, 3.1.1.79), encoded by cck:Ccar_06355 or mrm:A7982_13246 or req:REQ_42200.
- NAD + Glycerol <-> Glycerone + NADH + H+ in the cytosol. Glycerol:Nad+ 2-Oxidoreductase (EC 1.1.1.6), encoded by oni:Osc7112_2189 or cdrk:B9W14_18805 or efa:EF1358.
- ATP + Glycerol <-> ADP + H+ + Glycerol-3-phosphate in the cytosol. ATP:glycerol 3-phosphotransferase (EC 2.7.1.30), encoded by efa:EF1929.
- Glycerol-3-phosphate + H2O -> Glycerol + Phosphate in the cytosol. Sn-Glycerol-3-Phosphate Phosphohydrolase (EC 3.1.3.21), encoded by orn:DV701_01810 or vpn:A21D_00453.

Subsystem: Glycerolipid metabolism